One subsystem of lane122s000519_bin.1.s (franciscozorrilla/soil_auxo), a genome-scale metabolic model of an organism or community that the file does not name: 6 reactions and 7 genes.
The model file names no subsystems; reactions are grouped by the subsystem or pathway that their identifiers have in BiGG, VMH, KEGG or MetaCyc, so a group may be only a fragment of its pathway.

reaction | equation | compartment | EC | gene rule | PMID
4 amino 5 hydroxymethyl 2 methylpyrimidine synthetase | 5-amino-1-(5-phospho-D-ribosyl)imidazole + H2O → 4-Amino-5-hydroxymethyl-2-methylpyrimidine + Glycolaldehyde + 0.5 O2 + Phosphate | cytosol | - | NODE_39_length_26893_cov_8_466065_9 | -
Biotin synthase | Dethiobiotin + 2 Sulfur → Biotin + Hydrogen sulfide | cytosol | 2.8.1.6 | NODE_6_length_138939_cov_13_288711_66 | -
Heme B synthesis reaction | Fe2+ + Protoporphyrin → 2 H+ + Protoheme | cytosol | 4.99.1.1 | NODE_3_length_159787_cov_11_212385_91 | -
Uroporphyrinogen methyltransferase | 2 S-Adenosyl-L-methionine + Uroporphyrinogen III → 2 S-Adenosyl-L-homocysteine + 2 H+ + Dihydrosirohydrochlorin | cytosol | 2.1.1.107 | NODE_46_length_20145_cov_4_276659_11 or NODE_9_length_121057_cov_11_453182_43 | -
Sirohydrochlorin dehydrogenase  NAD | Nicotinamide adenine dinucleotide + Dihydrosirohydrochlorin → H+ + Nicotinamide adenine dinucleotide - reduced + Sirohydrochlorin | cytosol | 1.3.1.76 | NODE_46_length_20145_cov_4_276659_9 | -
Sirohydrochlorin ferrochetalase | Fe2+ + Sirohydrochlorin → 2 H+ + Siroheme | cytosol | 4.99.1.4 | NODE_46_length_20145_cov_4_276659_10 | -

Genes: NODE_39_length_26893_cov_8_466065_9, NODE_6_length_138939_cov_13_288711_66, NODE_3_length_159787_cov_11_212385_91, NODE_46_length_20145_cov_4_276659_9, NODE_46_length_20145_cov_4_276659_10, NODE_46_length_20145_cov_4_276659_11, NODE_9_length_121057_cov_11_453182_43

Subsystem: Coenzymes and prosthetic groups